BU (cumbof/muODE): TCA cycle VIII (Chlamydia)
Organism: an organism or community that the file does not name
20 reactions and 9 genes.

1. (S)-malate:NAD+ oxidoreductase (rxn00248_c0), EC 1.1.1.37
   NAD + L-Malate <-> H+ + NADH + Oxaloacetate  (cytosol)
   Genes: CP102263_1_258

2. L-Aspartate:2-oxoglutarate aminotransferase (rxn00260_c0), EC 2.6.1.1, 2.6.1.57, 2.6.1.27
   2-Oxoglutarate + L-Aspartate <-> L-Glutamate + Oxaloacetate  (cytosol)
   Genes: CP102263_1_2153 or CP102263_1_382

3. L-Phenylalanine:2-oxoglutarate aminotransferase (rxn00493_c0), EC 2.6.1.1, 2.6.1.57, 2.6.1.27
   2-Oxoglutarate + L-Phenylalanine <-> L-Glutamate + Phenylpyruvate  (cytosol)
   Genes: CP102263_1_2153 or CP102263_1_382

4. L-Tyrosine:2-oxoglutarate aminotransferase (rxn00527_c0), EC 2.6.1.1, 2.6.1.57, 2.6.1.27
   2-Oxoglutarate + L-Tyrosine <-> L-Glutamate + p-hydroxyphenylpyruvate  (cytosol)
   Genes: CP102263_1_2153 or CP102263_1_382

5. L-Cysteine:2-oxoglutarate aminotransferase (rxn00647_c0), EC 2.6.1.1, 2.6.1.57, 2.6.1.27
   2-Oxoglutarate + L-Cysteine <-> L-Glutamate + Mercaptopyruvate  (cytosol)
   Genes: CP102263_1_2153 or CP102263_1_382

6. L-Cysteate:2-oxoglutarate aminotransferase (rxn01757_c0), EC 2.6.1.1, 2.6.1.57, 2.6.1.27
   2-Oxoglutarate + L-Cysteate <-> L-Glutamate + 3-Sulfopyruvate  (cytosol)
   Genes: CP102263_1_2153 or CP102263_1_382

7. 3-Sulfino-L-alanine:2-oxoglutarate aminotransferase (rxn01906_c0), EC 2.6.1.1, 2.6.1.57, 2.6.1.27
   2-Oxoglutarate + 3-Sulfinoalanine <-> L-Glutamate + 3-Sulfinopyruvate  (cytosol)
   Genes: CP102263_1_2153 or CP102263_1_382

8. L-erythro-4-Hydroxyglutamate:2-oxoglutarate aminotransferase (rxn15507_c0), EC 2.6.1.1, 2.6.1.57, 2.6.1.27
   2-Oxoglutarate + (2S,4R)-2-amino-4-hydroxypentanedioate <-> L-Glutamate + (2R)-2-hydroxy-4-oxopentanedioate  (cytosol)
   Genes: CP102263_1_2153 or CP102263_1_382

9. (S)-malate hydro-lyase (fumarate-forming) (rxn00799_c0), EC 4.2.1.2
   L-Malate <-> H2O + Fumarate  (cytosol)
   Genes: CP102263_1_1437

10. fumarate reductase (rxn08527_c0), EC 1.3.5.1
   Fumarate + Menaquinol 8 -> Succinate + Menaquinone 8  (cytosol)
   Genes: CP102263_1_833 or CP102263_1_940

11. Succinate:CoA ligase (ADP-forming) (rxn00285_c0), EC 6.2.1.5
   ATP + CoA + Succinate <-> ADP + Phosphate + Succinyl-CoA  (cytosol)

12. fumarate reductase complex (i.e. FRD, involved in anaerobic respiration, repressed in aerobic respiration) (rxn09272_c0), EC 1.3.5.1
   Succinate + Ubiquinone-8 -> Fumarate + Ubiquinol-8  (cytosol)
   Genes: CP102263_1_833 or CP102263_1_940

13. fumarate reductase (rxn08528_c0), EC 1.3.5.1
   Fumarate + 2-Demethylmenaquinol 8 -> Succinate + 2-Demethylmenaquinone 8  (cytosol)
   Genes: CP102263_1_833 or CP102263_1_940

14. Succinic dehydrogenase (rxn09417_c0), EC 1.3.5.1
   Succinate + Ubiquinone-6 -> Fumarate + Ubiquinol-6  (cytosol)
   Genes: CP102263_1_833 or CP102263_1_940

15. fumarate reductase (rxn10619_c0), EC 1.3.5.1
   Fumarate + Menaquinol6 -> Succinate + Menaquinone6  (cytosol)
   Genes: CP102263_1_833 or CP102263_1_940

16. succinate dehydrogenase (menaquinol 7:0 proton) (rxn13706_c0), EC 1.3.5.1
   Fumarate [cytosol] + mql7 [extracellular space] <-> Succinate [cytosol] + Menaquinone 7 [extracellular space]
   Genes: CP102263_1_833 or CP102263_1_940

17. succinate dehydrogenase (methylmenaquinol 7: 0proton) (rxn13707_c0), EC 1.3.5.1
   Fumarate [cytosol] + methymenaquinol 7 [extracellular space] -> Succinate [cytosol] + methylmenaquinone 7 [extracellular space]
   Genes: CP102263_1_833 or CP102263_1_940

18. Itaconate:CoA ligase (ADP-forming) (rxn01731_c0), EC 6.2.1.5
   H+ + ATP + CoA + Itaconate <-> ADP + Phosphate + Itaconyl-CoA  (cytosol)

19. 3-(3,5-Diiodo-4-hydroxyphenyl)lactate:NAD+ oxidoreductase (rxn02459_c0), EC 1.1.1.37
   NAD + 3-(3,5-Diiodo-4-hydroxyphenyl)lactate <-> H+ + NADH + 3,5-Diiodo-4-hydroxyphenylpyruvate  (cytosol)
   Genes: CP102263_1_258

20. 2-Oxoglutarate dehydrogenase complex (rxn08094_c0), EC 1.8.1.4
   NAD + 2-Oxoglutarate + CoA -> CO2 + NADH + Succinyl-CoA  (cytosol)
   Genes: CP102263_1_2654 or CP102263_1_3706 or CP102263_1_930